Cardiolipin Biosynthesis CL(15:0/15:0/21:0/25:0) (SMP0278846)

Organism: Mus musculus
Category: Metabolite Pathway / Metabolic

Summary
Cardiolipin (CL) is an important component of the inner mitochondrial membrane where it constitutes about 20% of the total lipid composition. It is essential for the optimal function of numerous enzymes that are involved in mitochondrial energy metabolism (Wikipedia). Cardiolipin biosynthesis occurs mainly in the mitochondria, but there also exists an alternative synthesis route for CDP-diacylglycerol that takes place in the endoplasmic reticulum. This second route may supplement this pathway. All membrane-localized enzymes are coloured dark green in the image. First, dihydroxyacetone phosphate (or glycerone phosphate) from glycolysis is used by the cytosolic enzyme glycerol-3-phosphate dehydrogenase [NAD(+)] to synthesize sn-glycerol 3-phosphate. Second, the mitochondrial outer membrane enzyme glycerol-3-phosphate acyltransferase esterifies an acyl-group to the sn-1 position of sn-glycerol 3-phosphate to form 1-acyl-sn-glycerol 3-phosphate (lysophosphatidic acid or LPA). Third, the enzyme 1-acyl-sn-glycerol-3-phosphate acyltransferase converts LPA into phosphatidic acid (PA or 1,2-diacyl-sn-glycerol 3-phosphate) by esterifying an acyl-group to the sn-2 position of the glycerol backbone. PA is then transferred to the inner mitochondrial membrane to continue cardiolipin synthesis. Fourth, magnesium-dependent phosphatidate cytidylyltransferase catalyzes the conversion of PA into CDP-diacylglycerol. Fifth, CDP-diacylglycerol--glycerol-3-phosphate 3-phosphatidyltransferase synthesizes phosphatidylglycerophosphate (PGP). Sixth, phosphatidylglycerophosphatase and protein-tyrosine phosphatase dephosphorylates PGP to form phosphatidylglycerol (PG). Last, cardiolipin synthase catalyzes the synthesis of cardiolipin by transferring a phosphatidyl group from a second CDP-diacylglycerol to PG. It requires a divalent metal cation cofactor.

References
PMID 3027100, PMID 3755721, PMID 3015943, PMID 1721057, PMID 16682971, PMID 16141072